One subsystem of EMBL GEMs Stenotrophomonas maltophilia K279a, a genome-scale metabolic model of Stenotrophomonas maltophilia K279a: 38 reactions and 28 genes.
The model file names no subsystems; reactions are grouped by the subsystem or pathway that their identifiers have in BiGG, VMH, KEGG or MetaCyc, so a group may be only a fragment of its pathway.

1. Acetylornithine deacetylase, EC 3.5.1.16
   N2-Acetyl-L-ornithine + H2O -> Acetate + Ornithine  (cytosol)
   Genes: WP_012480829.1

2. Ornithine carbamoyltransferase, EC 2.1.3.3
   Carbamoyl phosphate + Ornithine <-> L-Citrulline + H+ + Phosphate  (cytosol)
   Genes: WP_005410369.1

3. Argininosuccinate synthase, EC 6.3.4.5
   L-Aspartate + ATP + L-Citrulline -> AMP + N(omega)-(L-Arginino)succinate + H+ + Diphosphate  (cytosol)
   Genes: WP_012480830.1

4. Argininosuccinate lyase, EC 4.3.2.1
   N(omega)-(L-Arginino)succinate <-> L-Arginine + Fumarate  (cytosol)
   Genes: WP_012480826.1

5. Arginine decarboxylase, EC 4.1.1.19
   L-Arginine + H+ -> Agmatine + CO2  (cytosol)
   Genes: WP_005411370.1 or WP_012480597.1

6. Agmatinase, EC 3.5.3.11
   Agmatine + H2O -> Putrescine + Urea  (cytosol)
   Genes: rocF

7. Putrescine Transaminase, EC 2.6.1.82
   2-Oxoglutarate + Putrescine -> 4-Aminobutanal + L-Glutamate  (cytosol)
   Genes: WP_012479926.1

8. Aminobutyraldehyde dehydrogenase, EC 1.2.1.3
   4-Aminobutanal + H2O + NAD+ -> 4-Aminobutanoate + 2 H+ + NADH  (cytosol)

9. 4-aminobutyrate transaminase, EC 2.6.1.19
   4-Aminobutanoate + 2-Oxoglutarate -> L-Glutamate + Succinic semialdehyde  (cytosol)
   Genes: WP_005408663.1 or WP_012481173.1

10. N-acetylglutamate synthase, EC 2.3.1.1
   Acetyl-CoA + L-Glutamate -> N-Acetyl-L-glutamate + CoA + H+  (cytosol)
   Genes: WP_043034138.1

11. Acetylornithine transaminase, EC 2.6.1.11
   N2-Acetyl-L-ornithine + 2-Oxoglutarate <-> N-Acetyl-L-glutamate 5-semialdehyde + L-Glutamate  (cytosol)
   Genes: K7574_RS17005 or WP_012479926.1

12. Glutamate 5-kinase, EC 2.7.2.11
   ATP + L-Glutamate -> ADP + L-Glutamate 5-phosphate  (cytosol)
   Genes: WP_043035348.1

13. Glutamate-5-semialdehyde dehydrogenase, EC 1.2.1.41
   L-Glutamate 5-phosphate + H+ + NADPH -> L-Glutamate 5-semialdehyde + NADP+ + Phosphate  (cytosol)
   Genes: WP_012480824.1

14. L-glutamate 5-semialdehyde dehydratase (spontaneous)
   L-Glutamate 5-semialdehyde -> 1-Pyrroline-5-carboxylate + H+ + H2O  (cytosol)
   Genes: none (spontaneous)

15. 1-pyrroline-5-carboxylate dehydrogenase, EC 1.5.1.12
   1-Pyrroline-5-carboxylate + 2 H2O + NAD+ -> L-Glutamate + H+ + NADH  (cytosol)
   Genes: WP_012478930.1

16. 2-keto-4-methylthiobutyrate transamination, EC 2.6.1.5, 2.6.1.57
   L-Glutamate + 2-keto-4-methylthiobutyrate -> 2-Oxoglutarate + L-Methionine  (cytosol)
   Genes: WP_005411770.1

17. Ornithine transaminase, EC 2.6.1.13
   2-Oxoglutarate + Ornithine -> L-Glutamate + L-Glutamate 5-semialdehyde  (cytosol)
   Genes: WP_005408663.1 or WP_012479926.1

18. Succinylornithine transaminase, EC 2.6.1.81
   2-Oxoglutarate + N2-Succinyl-L-ornithine -> L-Glutamate + N2-Succinyl-L-glutamate 5-semialdehyde  (cytosol)
   Genes: K7574_RS17005

19. Succinylglutamic semialdehyde dehydrogenase, EC 1.2.1.71
   H2O + NAD+ + N2-Succinyl-L-glutamate 5-semialdehyde -> 2 H+ + NADH + N2-Succinyl-L-glutamate  (cytosol)

20. Succinylglutamate desuccinylase, EC 3.5.1.96
   H2O + N2-Succinyl-L-glutamate -> L-Glutamate + Succinate  (cytosol)

21. Pyrroline-5-carboxylate reductase, EC 1.5.1.2
   1-Pyrroline-5-carboxylate + 2 H+ + NADPH -> NADP+ + L-Proline  (cytosol)
   Genes: WP_012479334.1

22. Proline dehydrogenase, EC 1.5.99.8
   FAD + L-Proline -> 1-Pyrroline-5-carboxylate + FADH2 + H+  (cytosol)
   Genes: WP_012478930.1

23. Succinate-semialdehyde dehydrogenase (NAD), EC 1.2.1.24
   H2O + NAD+ + Succinic semialdehyde -> 2 H+ + NADH + Succinate  (cytosol)
   Genes: WP_005413223.1

24. Succinate-semialdehyde dehydrogenase (NADP), EC 1.2.1.79
   H2O + NADP+ + Succinic semialdehyde -> 2 H+ + NADPH + Succinate  (cytosol)
   Genes: WP_005413223.1 or WP_012479658.1

25. Spermidine synthase, EC 2.5.1.16
   S-Adenosylmethioninamine + Putrescine -> 5-Methylthioadenosine + H+ + Spermidine  (cytosol)
   Genes: WP_005414731.1

26. 5  methylthioadenosine phosphorylase, EC 2.4.2.28
   5-Methylthioadenosine + Phosphate -> Adenine + 5-Methylthio-5-deoxy-D-ribose 1-phosphate  (cytosol)
   Genes: WP_006461208.1

27. 5-methylthioribose-1-phosphate isomerase, EC 5.3.1.23
   5-Methylthio-5-deoxy-D-ribose 1-phosphate <-> 5-Methylthio-5-deoxy-D-ribulose 1-phosphate  (cytosol)
   Genes: mtnA

28. 5-Methylthio-5-deoxy-D-ribulose 1-phosphate dehydratase, EC 4.2.1.109
   5-Methylthio-5-deoxy-D-ribulose 1-phosphate -> H2O + 2,3-diketo-5-methylthio-1-phosphopentane  (cytosol)
   Genes: WP_012480051.1

29. 2,3-diketo-5-methylthio-1-phosphopentane degradation reaction
   3 H2O + 2 NAD+ + 2,3-diketo-5-methylthio-1-phosphopentane -> Formate + 4 H+ + 2 NADH + Phosphate + 2-keto-4-methylthiobutyrate  (cytosol)

30. L Arginine pyruvate transaminase, EC 2.6.1.84
   L-Arginine + Pyruvate <-> L-Alanine + 2-Oxoarginine  (cytosol)
   Genes: K7574_RS02660

31. Oxoarginine decarboxylase, EC 4.1.1.75
   H+ + 2-Oxoarginine -> CO2 + 4-Guanidinobutanal  (cytosol)

32. 4 Guanidinobutanoate, EC 1.2.1.54
   H2O + NAD+ + 4-Guanidinobutanal -> 2 H+ + NADH + 4 Guanidinobutanoate  (cytosol)
   Genes: WP_012479650.1

33. 4-Guanidinobutanoate amidinohydrolase, EC 3.5.3.7
   H2O + 4 Guanidinobutanoate -> 4-Aminobutanoate + Urea  (cytosol)

34. Arginine succinyltransferase, EC 2.3.1.109
   L-Arginine + Succinyl-CoA -> CoA + H+ + N2-Succinyl-L-arginine  (cytosol)

35. Succinylarginine dihydrolase, EC 3.5.3.23
   2 H+ + 2 H2O + N2-Succinyl-L-arginine -> CO2 + 2 Ammonium + N2-Succinyl-L-ornithine  (cytosol)
   Genes: K7574_RS17005

36. Adenosylmethionine decarboxylase, EC 4.1.1.50
   S-Adenosyl-L-methionine + H+ -> S-Adenosylmethioninamine + CO2  (cytosol)
   Genes: speD

37. Arginine decarboxylase, EC 4.1.1.19
   L-Arginine + H+ -> Agmatine + CO2  (periplasm)
   Genes: WP_005411370.1

38. Carbamoyl-phosphate synthase (glutamine-hydrolysing), EC 6.3.5.5
   2 ATP + L-Glutamine + H2O + Bicarbonate -> 2 ADP + Carbamoyl phosphate + L-Glutamate + 2 H+ + Phosphate  (cytosol)
   Genes: WP_005409482.1 or carA or (WP_005409482.1 and carA)

Subsystem: Arginine and proline metabolism